One subsystem of miBC2022_Anaerotardibacter_muris_CLA_AA_M13-draft (thh32/MiMiC2), a genome-scale metabolic model of an organism or community that the file does not name: 5 reactions and 1 gene.

reaction | equation | compartment | EC | gene rule | PMID
alpha-D-Glucose 1-phosphate 1,6-phosphomutase | Glucose-1-phosphate ⇌ D-glucose-6-phosphate | cytosol | 5.4.2.2, 2.7.5.1 | NODE_8_length_82720_cov_50.464068_28530_30005 | -
D-Ribose 1,5-phosphomutase | Ribose 1-phosphate ⇌ ribose-5-phosphate | cytosol | 5.4.2.2, 2.7.5.1 | NODE_8_length_82720_cov_50.464068_28530_30005 | -
alpha-D-Hexose 1-phosphate 1,6-phosphomutase | alpha-D-Hexose 1-phosphate ⇌ alpha-D-Hexose 6-phosphate | cytosol | 5.4.2.2, 2.7.5.1 | NODE_8_length_82720_cov_50.464068_28530_30005 | -
alpha-D-glucose 1,6-phosphomutase | Glucose-1-phosphate ⇌ beta-D-Glucose 6-phosphate | cytosol | 5.4.2.2, 2.7.5.1 | NODE_8_length_82720_cov_50.464068_28530_30005 | -
D-Ribose 1,5-phosphomutase | Ribose 1-phosphate ⇌ alpha-D-Ribose 5-phosphate | cytosol | 5.4.2.2, 2.7.5.1 | NODE_8_length_82720_cov_50.464068_28530_30005 | -

Subsystem: glucose and glucose-1-phosphate degradation